One subsystem of 37923.24 (emmamglass/ProbioticsAndWomensHealth), a genome-scale metabolic model of Rothia kristinae: 4 reactions and 9 genes.
The model file names no subsystems; reactions are grouped by the subsystem or pathway that their identifiers have in BiGG, VMH, KEGG or MetaCyc, so a group may be only a fragment of its pathway.
The model names genes by KEGG entries, such as plan:A1s21148_01925. These are probably homologs, not this organism's own genes.

1. thiosulfate:6-decylubiquinone oxidoreductase, EC 1.8.5.2
   Decylubiquinone + 2 H2S2O3 <-> Decylubiquinol + Tetrathionate  (cytosol)
   Genes: plan:A1s21148_01925 or clg:Calag_1231

2. alkanesulfonate, reduced-FMN:oxygen oxidoreductase, EC 1.14.14.5
   Alkanesulfonate + FMNH2 + O2 <-> H2O + FMN + Sulfite + RCHO  (cytosol)
   Genes: rter:IDM49_00340 or dni:HX89_05645 or pam:PANA_1376

3. Sulfite Reductase (Ferredoxin), EC 1.8.7.1
   Sulfite + 6 Reducedferredoxin + 6 H+ <-> H2S + 6 Oxidizedferredoxin + 3 H2O  (cytosol)
   Genes: mlu:Mlut_09960

4. thiosulfate:cyanide sulfurtranserase, EC 2.8.1.1
   HCN + H2S2O3 <-> Thiocyanate + H+ + Sulfite  (cytosol)
   Genes: ckp:ckrop_0814 or bri:FDF13_08965 or bly:A2T55_07600

Subsystem: Sulfur metabolism